A KEGG organism pathway
Organism: Corynebacterium sp. 21KM1197
The steps and any description are KEGG's general ones. This genome's genes are matched to them by orthology.
Only part of this genome's gene assignments is listed here.

[Reactions]
  Glycerone phosphate <=> D-Glyceraldehyde 3-phosphate. D-Glyceraldehyde 3-phosphate <=> Glycerone phosphate (R01015, EC 5.3.1.1). Catalysed by triosephosphate isomerase (TIM): tpiA (OLW90_05945).
  Phosphoenolpyruvate => Pyruvate. ATP + Pyruvate <=> ADP + Phosphoenolpyruvate (R00200, EC 2.7.1.40). Catalysed by pyruvate kinase: pyk (OLW90_07280).
  Pyruvate + Thiamin diphosphate => 2-(alpha-Hydroxyethyl)thiamine diphosphate. Pyruvate + Thiamin diphosphate <=> 2-(alpha-Hydroxyethyl)thiamine diphosphate + CO2 (R00014, EC 1.2.4.1). Catalysed by pyruvate dehydrogenase E1 component: aceE (OLW90_08010).
  2-(alpha-Hydroxyethyl)thiamine diphosphate + Enzyme N6-(lipoyl)lysine <=> [Dihydrolipoyllysine-residue acetyltransferase] S-acetyldihydrolipoyllysine + Thiamin diphosphate (R03270, EC 1.2.4.1). Catalysed by pyruvate dehydrogenase E1 component: aceE.
  Enzyme N6-(dihydrolipoyl)lysine <=> Enzyme N6-(lipoyl)lysine. Enzyme N6-(dihydrolipoyl)lysine + NAD+ <=> Enzyme N6-(lipoyl)lysine + NADH + H+ (R07618, EC 1.8.1.4). Catalysed by dihydrolipoyl dehydrogenase: lpdA (OLW90_01150).

The pathway described above: Glycolysis / Gluconeogenesis - Corynebacterium sp. 21KM1197
KEGG pathway corm00010
Class: Metabolism > Carbohydrate metabolism
